Sulfur metabolism in Turneriella parva (strain ATCC BAA-1111 / DSM 21527 / NCTC 11395 / H)
Subsystem of Path2Models BMID000000142163, a genome-scale metabolic model of Turneriella parva (strain ATCC BAA-1111 / DSM 21527 / NCTC 11395 / H). It holds 12 reactions and 7 genes.
The model assigns no subsystems; reactions are grouped by the KEGG pathway of their KEGG reaction, so a group may be only a fragment of its pathway. Arrows are two-way because the pipeline did not curate directions.

- acetate + L-cysteine zwitterion <-> O-acetyl-L-serine zwitterion + hydrogen sulfide in the intracellular. O3-acetyl-L-serine:hydrogen-sulfide 2-amino-2-carboxyethyltransferase (EC 2.5.1.47, 2.5.1.49, 2.5.1.65, 4.2.99.8), encoded by Turpa_2723. KEGG R00897.
- CoA + O-acetyl-L-serine zwitterion <-> acetyl-CoA(4-) + L-serine in the intracellular. acetyl-CoA:L-serine O-acetyltransferase (EC 2.3.1.30), encoded by Turpa_0375. KEGG R00586.
- O-succinyl-L-homoserinate(1-) + hydrogen sulfide <-> homocysteine zwitterion + succinate(2-) in the intracellular. O4-succinyl-L-homoserine:hydrogen sulfide S-(3-amino-3-carboxypropyl)transferase (EC 2.5.1.-, 2.5.1.48, 4.2.99.9), encoded by Turpa_2607. KEGG R01288.
- 3 H2O + 3 NADP(+) + hydrogen sulfide <-> 3 H(+) + 3 NADPH + HSO(3)(-) in the intracellular. hydrogen-sulfide:NADP+ oxidoreductase (EC 1.8.1.2, 1.8.2.2), encoded by Turpa_3809. KEGG R00858.
- H(+) + thioredoxin disulfide + adenosine 3',5'-bisphosphate + HSO(3)(-) <-> thioredoxin + 3'-phosphoadenosine-5'-phosphosulfate in the intracellular. adenosine 3',5'-bisphosphate,sulfite:oxidized-thioredoxin oxidoreductase (3'-phosphoadenosine-5'-phosphosulfate -forming) (EC 1.8.4.8), encoded by Turpa_3804. KEGG R02021.
- H2O + 3'-phosphoadenosine-5'-phosphosulfate <-> adenosine 5'-phosphosulfate + phosphate in the intracellular. 3'-Phospho-5'-adenylyl sulfate 3'-phosphohydrolase (EC 3.1.3.7), encoded by Turpa_0378. KEGG R00508.
- H(+) + ATP + sulfate <-> diphosphate(3-) + adenosine 5'-phosphosulfate in the intracellular. ATP:sulfate adenylyltransferase (EC 2.7.7.4), encoded by Turpa_3805. KEGG R00529.
- H(+) + 3'-phosphoadenosine-5'-phosphosulfate + ADP <-> adenosine 5'-phosphosulfate + ATP in the intracellular. ATP:adenylylsulfate 3'-phosphotransferase (EC 2.7.1.25), encoded by Turpa_0378. KEGG R00509.
- H(+) + sulfate + ADP <-> adenosine 5'-phosphosulfate + phosphate in the intracellular. ADP:sulfate adenylyltransferase (EC 2.7.7.5), encoded by Turpa_3805. KEGG R00530.
- H2O + adenosine 5'-phosphosulfate <-> 2 H(+) + AMP + sulfate in the intracellular. Adenylylsulfate sulfohydrolase (EC 3.6.2.1), encoded by Turpa_3805. KEGG R00531.
- 8 H(+) + 3 reduced ferredoxin + HSO(3)(-) <-> 3 oxidized ferredoxin + 3 H2O + hydrogen sulfide in the intracellular. Hydrogen-sulfide:ferredoxin oxidoreductase (EC 1.8.7.1), encoded by Turpa_3809. KEGG R00859.
- 3 H2O + hydrogen sulfide + an oxidized electron acceptor <-> 6 H(+) + AH2 + HSO(3)(-) in the intracellular. hydrogen-sulfide:acceptor oxidoreductase (EC 1.8.99.1), encoded by Turpa_3809. KEGG R00861.